# Cardiolipin Biosynthesis CL(i-13:0/i-14:0/i-17:0/i-22:0) (SMP0057753, PW058678)

Organism: Homo sapiens
Category: Disease

## Summary
Cardiolipin (CL) is an important component of the inner mitochondrial membrane where it constitutes about 20% of the total lipid composition. It is essential for the optimal function of numerous enzymes that are involved in mitochondrial energy metabolism. (Wikipedia) Cardiolipin biosynthesis occurs mainly in the mitochondria, but there also exists an alternative synthesis route for CDP-diacylglycerol that takes place in the endoplasmic reticulum. This second route may supplement this pathway. All membrane-localized enzymes are coloured dark green in the image. First, dihydroxyacetone phosphate (or glycerone phosphate) from glycolysis is used by the cytosolic enzyme glycerol-3-phosphate dehydrogenase [NAD(+)] to synthesize sn-glycerol 3-phosphate. Second, the mitochondrial outer membrane enzyme glycerol-3-phosphate acyltransferase esterifies an acyl-group to the sn-1 position of sn-glycerol 3-phosphate to form 1-acyl-sn-glycerol 3-phosphate (lysophosphatidic acid or LPA). Third, the enzyme 1-acyl-sn-glycerol-3-phosphate acyltransferase converts LPA into phosphatidic acid (PA or 1,2-diacyl-sn-glycerol 3-phosphate) by esterifying an acyl-group to the sn-2 position of the glycerol backbone. PA is then transferred to the inner mitochondrial membrane to continue cardiolipin synthesis. Fourth, magnesium-dependent phosphatidate cytidylyltransferase catalyzes the conversion of PA into CDP-diacylglycerol. Fifth, CDP-diacylglycerol--glycerol-3-phosphate 3-phosphatidyltransferase synthesizes phosphatidylglycerophosphate (PGP). Sixth, phosphatidylglycerophosphatase and protein-tyrosine phosphatase dephosphorylates PGP to form phosphatidylglycerol (PG). Last, cardiolipin synthase catalyzes the synthesis of cardiolipin by transferring a phosphatidyl group from a second CDP-diacylglycerol to PG. It requires a divalent metal cation cofactor. Newly synthesized cardiolipins undergo remodeling, a process carried out by the enzyme tafazzin. A mutated tafazzin gene disrupts this post-synthetic remodeling and causes Barth syndrome (BTHS), an X-linked human disease (PMID: 16973164). BTHS patients seem to lack acyl specificity and consequently, many potential cardiolipin species can exist (PMID: 16226238).

## Reactions
1. NADH + Dihydroxyacetone phosphate + Hydrogen Ion => NAD + Glycerol 3-phosphate; catalyst: Glycerol-3-phosphate dehydrogenase [NAD(+)], cytoplasmic (GPD1)
2. Isotridecanoyl-CoA + Glycerol 3-phosphate => Coenzyme A + LPA(i-13:0/0:0); catalyst: Glycerol-3-phosphate acyltransferase 1, mitochondrial (GPAM)
3. LPA(i-13:0/0:0) + Isotetradecanoyl-CoA => Coenzyme A + PA(i-13:0/i-14:0); catalyst: 1-acyl-sn-glycerol-3-phosphate acyltransferase epsilon (AGPAT5)
4. Cytidine triphosphate + PA(i-13:0/i-14:0) => CDP-DG(i-13:0/i-14:0) + Pyrophosphate; catalyst: Phosphatidate cytidylyltransferase 2 (CDS2); EC 2.7.7.41
5. CDP-DG(i-13:0/i-14:0) + Glycerol 3-phosphate => Cytidine monophosphate + PGP(i-13:0/i-14:0); catalyst: CDP-diacylglycerol--glycerol-3-phosphate 3-phosphatidyltransferase, mitochondrial (PGS1); EC 2.7.8.5
6. Water + PGP(i-13:0/i-14:0) => Phosphate + PG(i-13:0/i-14:0); catalyst: Phosphatidylglycerophosphatase and protein-tyrosine phosphatase 1 (PTPMT1)
7. CDP-DG(i-17:0/i-22:0) + PG(i-13:0/i-14:0) => CL(i-13:0/i-14:0/i-17:0/i-22:0) + Cytidine monophosphate; catalyst: Cardiolipin synthase (CRLS1)

## Linked pathways
Glycolysis via Dihydroxyacetone phosphate

## Proteins
Phosphatidate cytidylyltransferase 2 (CDS2, O95674); Cardiolipin synthase (CRLS1, Q9UJA2); CDP-diacylglycerol--glycerol-3-phosphate 3-phosphatidyltransferase, mitochondrial (PGS1, Q32NB8); Glycerol-3-phosphate acyltransferase 1, mitochondrial (GPAM, Q9HCL2); Glycerol-3-phosphate dehydrogenase [NAD(+)], cytoplasmic (GPD1, P21695); Phosphatidylglycerophosphatase and protein-tyrosine phosphatase 1 (PTPMT1, Q8WUK0); 1-acyl-sn-glycerol-3-phosphate acyltransferase epsilon (AGPAT5, Q9NUQ2)

## Metabolites
CDP-DG(i-13:0/i-14:0); CDP-DG(i-17:0/i-22:0); CL(i-13:0/i-14:0/i-17:0/i-22:0); Coenzyme A; Cytidine monophosphate; Cytidine triphosphate; Dihydroxyacetone phosphate; Glycerol 3-phosphate; Hydrogen Ion; Isotetradecanoyl-CoA; Isotridecanoyl-CoA; LPA(i-13:0/0:0); NAD; NADH; PA(i-13:0/i-14:0); PG(i-13:0/i-14:0); PGP(i-13:0/i-14:0); Phosphate; Pyrophosphate; Water

## References
PMID 16678169, PMID 21173190, PMID 22409430, PMID 18238778, PMID 16460752, PMID 24549054, PMID 7772607, PMID 14702039, PMID 17974005